ATP-driven transport in an organism or community that the file does not name
Subsystem of A_ory_gurobi (Anna-cell/mimeco), a genome-scale metabolic model of an organism or community that the file does not name. It holds 11 reactions and 5 genes.
The model file names no subsystems; reactions are grouped by the subsystem or pathway that their identifiers have in BiGG, VMH, KEGG or MetaCyc, so a group may be only a fragment of its pathway.

reaction | equation | compartment | EC | gene rule | PMID
ARGabc: L-arginine transport via ABC system | L-Arginine [extracellular space] + ATP [cytosol] + H2O [cytosol] → ADP [cytosol] + L-Arginine [cytosol] + H+ [cytosol] + Phosphate [cytosol] | several | 3.6.3.21 | WP_003624594.1 or WP_006116305.1 | -
ASNabc: L-asparagine transport via ABC system | L-Asparagine [extracellular space] + ATP [cytosol] + H2O [cytosol] → ADP [cytosol] + L-Asparagine [cytosol] + H+ [cytosol] + Phosphate [cytosol] | several | - | WP_003624594.1 or WP_006116305.1 | -
GLYabc: Glycine transport via ABC system | ATP [cytosol] + Glycine [extracellular space] + H2O [cytosol] → ADP [cytosol] + Glycine [cytosol] + H+ [cytosol] + Phosphate [cytosol] | several | - | WP_003624594.1 or WP_006116305.1 | -
LYSabc: L-lysine transport via ABC system | ATP [cytosol] + H2O [cytosol] + L-Lysine [extracellular space] → ADP [cytosol] + H+ [cytosol] + L-Lysine [cytosol] + Phosphate [cytosol] | several | 3.6.3.21 | WP_003624594.1 or WP_006116305.1 | -
NAabc | ATP [cytosol] + H2O [cytosol] + Sodium [extracellular space] → ADP [cytosol] + H+ [cytosol] + Sodium [cytosol] + Phosphate [cytosol] | several | - | WP_089178996.1 | -
NO3abc | ATP [cytosol] + H2O [cytosol] + Nitrate [extracellular space] → ADP [cytosol] + H+ [cytosol] + Nitrate [cytosol] + Phosphate [cytosol] | several | - | WP_089178981.1 and WP_089179414.1 | -
PHEabc | ATP [cytosol] + H2O [cytosol] + L-Phenylalanine [extracellular space] → ADP [cytosol] + H+ [cytosol] + L-Phenylalanine [cytosol] + Phosphate [cytosol] | several | - | WP_003624594.1 or WP_006116305.1 | -
SERabc: L-serine transport via ABC system | ATP [cytosol] + H2O [cytosol] + L-Serine [extracellular space] → ADP [cytosol] + H+ [cytosol] + Phosphate [cytosol] + L-Serine [cytosol] | several | - | WP_003624594.1 or WP_006116305.1 | -
THRabc: L-threonine transport via ABC system | ATP [cytosol] + H2O [cytosol] + L-Threonine [extracellular space] → ADP [cytosol] + H+ [cytosol] + Phosphate [cytosol] + L-Threonine [cytosol] | several | - | WP_003624594.1 or WP_006116305.1 | -
TRPabc | ATP [cytosol] + H2O [cytosol] + L-Tryptophan [extracellular space] → ADP [cytosol] + H+ [cytosol] + Phosphate [cytosol] + L-Tryptophan [cytosol] | several | - | WP_003624594.1 or WP_006116305.1 | -
TYRabc | ATP [cytosol] + H2O [cytosol] + L-Tyrosine [extracellular space] → ADP [cytosol] + H+ [cytosol] + Phosphate [cytosol] + L-Tyrosine [cytosol] | several | - | WP_003624594.1 or WP_006116305.1 | -